One subsystem of AGORA 1.03 Enterobacter asburiae LF7a, a genome-scale metabolic model of Enterobacter asburiae LF7a: 27 reactions and 43 genes.

1. succinate dehyrdogenase
   Flavin adenine dinucleotide reduced + Ubiquinone-8 ⇌ Flavin adenine dinucleotide oxidized + Ubiquinol-8  (cytosol)
   Genes: ((g.27062.CDS.822 or g.27062.CDS.73 or g.27062.CDS.1611) and (g.27062.CDS.1703 or g.27062.CDS.844)) or g.27062.CDS.1319 or g.27062.CDS.1913

2. 3-Carboxy-1-hydroxypropyl-ThPP:lipoamide
   3-Carboxy-1-hydroxypropyl-ThPP + lipoamide ⇌ S-Succinyldihydrolipoamide + Thiamine diphosphate  (cytosol)
   Genes: g.27062.CDS.1483

3. 2-oxoglutarate dehydrogenase
   2-Oxoglutarate + proton + Thiamine diphosphate → 3-Carboxy-1-hydroxypropyl-ThPP + carbon dioxide  (cytosol)
   Genes: g.27062.CDS.1483

4. Aconitase, EC 4.2.1.3
   Citrate ⇌ Isocitrate  (cytosol)
   Genes: 640513.3.peg.2522 or 640513.3.peg.883

5. aconitase (half-reaction B, Isocitrate hydro-lyase), EC 4.2.1.3
   cis-Aconitate + Water ⇌ Isocitrate  (cytosol)
   Genes: g.27062.CDS.882 or (g.27062.CDS.2791 and g.27062.CDS.2791)

6. Isocitrate Dehydrogenase (NADP)
   Isocitrate + Nicotinamide adenine dinucleotide phosphate → 2-Oxoglutarate + carbon dioxide + Nicotinamide adenine dinucleotide phosphate - reduced  (cytosol)
   Genes: 640513.3.peg.1839

7. Isocitrate lyase, EC 4.1.3.1
   Isocitrate → glyoxylate + Succinate  (cytosol)
   Genes: 640513.3.peg.400 or 640513.3.peg.401

8. succinate dehydrogenase, EC 1.3.5.1
   Flavin adenine dinucleotide oxidized + Succinate ⇌ Flavin adenine dinucleotide reduced + Fumarate  (cytosol)
   Genes: g.27062.CDS.1319 or g.27062.CDS.1913 or ((g.27062.CDS.1703 or g.27062.CDS.844) and unknown gene and (g.27062.CDS.73 or g.27062.CDS.1611 or g.27062.CDS.822)) or g.27062.CDS.16 or g.27062.CDS.2581 or g.27062.CDS.916

9. fumarate reductase
   Fumarate + Menaquinol 8 → Menaquinone 8 + Succinate  (cytosol)
   Genes: (640513.3.peg.1369 and 640513.3.peg.1370 and 640513.3.peg.1371 and 640513.3.peg.1372) or (640513.3.peg.537 and 640513.3.peg.538 and 640513.3.peg.539 and 640513.3.peg.540)

10. Malate dehydrogenase (menaquinone 8 as acceptor)
   (S)-malate(2-) + Menaquinone 8 → Menaquinol 8 + Oxaloacetate  (cytosol)
   Genes: 640513.3.peg.3110

11. citrate synthase, EC 2.3.3.1, 2.3.3.16, 2.3.3.3
   Acetyl-CoA + Water + Oxaloacetate → Citrate + Coenzyme A + proton  (cytosol)

12. aconitase (half-reaction A, Citrate hydro-lyase), EC 4.2.1.3
   Citrate ⇌ cis-Aconitate + Water  (cytosol)
   Genes: g.27062.CDS.882 or (g.27062.CDS.2791 and g.27062.CDS.2791)

13. Citrate Lyase, EC 4.1.3.6
   Citrate → acetate + Oxaloacetate  (cytosol)
   Genes: (g.27062.CDS.3983 or g.27062.CDS.3477) or g.27062.CDS.3915

14. Malate Dehydrogenase, EC 1.1.1.299, 1.1.1.37
   (S)-malate(2-) + Nicotinamide adenine dinucleotide ⇌ proton + Nicotinamide adenine dinucleotide - reduced + Oxaloacetate  (cytosol)
   Genes: 640513.3.peg.4072

15. ITP oxaloacetate carboxy lyase adding ITP phosphoenolpyruvate forming, irreversible
   ITP(3-) + Oxaloacetate → carbon dioxide + IDP(3-) + Phosphoenolpyruvate  (cytosol)
   Genes: g.27062.CDS.288

16. Oxaloacetate synthase, reversible
   Citrate + Coenzyme A + proton ⇌ Acetyl-CoA + Water + Oxaloacetate  (cytosol)
   Genes: 640513.3.peg.1368

17. phosphoenolpyruvate carboxykinase, EC 4.1.1.49
   ATP + Oxaloacetate → ADP + carbon dioxide + Phosphoenolpyruvate  (cytosol)
   Genes: 640513.3.peg.4237

18. succinate dehydrogenase (irreversible) (menaquinone8)
   Menaquinone 8 + Succinate → Fumarate + Menaquinol 8  (cytosol)
   Genes: (640513.3.peg.1369 and 640513.3.peg.1370 and 640513.3.peg.1371 and 640513.3.peg.1372) or (640513.3.peg.537 and 640513.3.peg.538 and 640513.3.peg.539 and 640513.3.peg.540)

19. fumarate reductase, EC 1.3.99.1
   2-Demethylmenaquinol 8 + Fumarate → 2-Demethylmenaquinone 8 + Succinate  (cytosol)
   Genes: (640513.3.peg.1369 and 640513.3.peg.1370 and 640513.3.peg.1371 and 640513.3.peg.1372) or (640513.3.peg.537 and 640513.3.peg.538 and 640513.3.peg.539 and 640513.3.peg.540)

20. succinate dehydrogenase (irreversible)
   Ubiquinone-8 + Succinate → Fumarate + Ubiquinol-8  (cytosol)
   Genes: (640513.3.peg.1369 and 640513.3.peg.1370 and 640513.3.peg.1371 and 640513.3.peg.1372) or (640513.3.peg.537 and 640513.3.peg.538 and 640513.3.peg.539 and 640513.3.peg.540)

21. fumarate reductase
   Fumarate + Ubiquinol-8 → Ubiquinone-8 + Succinate  (cytosol)

22. succinyl-CoA synthetase (ADP-forming), EC 6.2.1.5
   ATP + Coenzyme A + Succinate ⇌ ADP + hydrogenphosphate + Succinyl-CoA  (cytosol)
   Genes: 640513.3.peg.1375 or 640513.3.peg.1376

23. succinyl-CoA:enzyme N6-(dihydrolipoyl)lysine S-succinyltransferase, irreversible
   dihydrolipoamide + Succinyl-CoA → S-Succinyldihydrolipoamide + Coenzyme A  (cytosol)
   Genes: g.27062.CDS.1733

24. Fumarase, EC 4.2.1.2
   Fumarate + Water ⇌ (S)-malate(2-)  (cytosol)
   Genes: 640513.3.peg.2025 or 640513.3.peg.2026 or 640513.3.peg.2918

25. (S)-Malate:FAD oxidoreductase, irreversible
   Flavin adenine dinucleotide oxidized + (S)-malate(2-) → Flavin adenine dinucleotide reduced + Oxaloacetate  (cytosol)
   Genes: g.27062.CDS.3948

26. Malate dehydrogenase (ubiquinone 8 as acceptor)
   (S)-malate(2-) + Ubiquinone-8 → Oxaloacetate + Ubiquinol-8  (cytosol)
   Genes: 640513.3.peg.3110

27. malic enzyme (NAD), EC 1.1.1.38, 1.1.1.39
   (S)-malate(2-) + Nicotinamide adenine dinucleotide → carbon dioxide + Nicotinamide adenine dinucleotide - reduced + pyruvate  (cytosol)
   Genes: g.27062.CDS.2023 or g.27062.CDS.2656

Genes: g.27062.CDS.1483, 640513.3.peg.2522, 640513.3.peg.883, g.27062.CDS.882, g.27062.CDS.2791, g.27062.CDS.3983, g.27062.CDS.3477, g.27062.CDS.3915, 640513.3.peg.1369, 640513.3.peg.1370, 640513.3.peg.1371, 640513.3.peg.1372, 640513.3.peg.537, 640513.3.peg.538, 640513.3.peg.539, 640513.3.peg.540, 640513.3.peg.2025, 640513.3.peg.2026, 640513.3.peg.2918, 640513.3.peg.1839, 640513.3.peg.400, 640513.3.peg.401, g.27062.CDS.3948, 640513.3.peg.4072, 640513.3.peg.3110, g.27062.CDS.2023, g.27062.CDS.2656, g.27062.CDS.288, 640513.3.peg.1368, 640513.3.peg.4237, g.27062.CDS.1319, g.27062.CDS.1913, g.27062.CDS.1703, g.27062.CDS.844, g.27062.CDS.73, g.27062.CDS.1611, g.27062.CDS.822, g.27062.CDS.16, g.27062.CDS.2581, g.27062.CDS.916, 640513.3.peg.1375, 640513.3.peg.1376, g.27062.CDS.1733

Subsystem: Citric acid cycle